AGORA 1.03 Scardovia inopinata F0304: Glycolysis/gluconeogenesis
Organism: Scardovia inopinata F0304
21 reactions and 24 genes.

1. 6-phospho-beta-glucosidase, EC 3.2.1.86
   H2O + Salicin 6-phosphate => 2-(Hydroxymethyl)phenol + D-Glucose 6-phosphate  (cytosol)

2. alpha-D-Glucose 6-phosphate ketol-isomerase, EC 5.1.3.15, 5.3.1.9
   D-Glucose 6-phosphate <=> beta-D-glucose 6-phosphate  (cytosol)
   Genes: g.2728.peg.581

3. beta-D-Glucose 6-phosphate ketol-isomerase, EC 5.3.1.9
   beta-D-glucose 6-phosphate <=> D-Fructose 6-phosphate  (cytosol)
   Genes: g.2728.peg.581

4. Phosphofructokinase, EC 2.7.1.11
   ATP + D-Fructose 6-phosphate => ADP + D-Fructose 1,6-bisphosphate + H+  (cytosol)
   Genes: g.2728.peg.246

5. Fructose-Bisphosphate Aldolase, EC 4.1.2.13
   D-Fructose 1,6-bisphosphate <=> Dihydroxyacetone phosphate + Glyceraldehyde 3-phosphate  (cytosol)
   Genes: 641146.3.peg.5

6. Triose-Phosphate Isomerase, EC 5.3.1.1
   Dihydroxyacetone phosphate <=> Glyceraldehyde 3-phosphate  (cytosol)
   Genes: 641146.3.peg.775

7. Glyceraldehyde-3-Phosphate Dehydrogenase, EC 1.2.1.12, 1.2.1.59
   Glyceraldehyde 3-phosphate + NAD+ + phosphate <=> 3-Phospho-D-glyceroyl phosphate + H+ + NADH  (cytosol)
   Genes: 641146.3.peg.976

8. Phosphoglycerate Kinase, EC 2.7.2.3
   3-Phospho-D-glycerate + ATP <=> 3-Phospho-D-glyceroyl phosphate + ADP  (cytosol)
   Genes: 641146.3.peg.774

9. Glucose-6-Phosphate Isomerase, EC 5.3.1.9
   D-Glucose 6-phosphate <=> D-Fructose 6-phosphate  (cytosol)
   Genes: 641146.3.peg.1126

10. Phosphoglucomutase, EC 5.4.2.2, 5.4.2.5, 5.4.2.8
   D-Glucose 1-phosphate <=> D-Glucose 6-phosphate  (cytosol)
   Genes: g.2728.peg.449

11. alcohol dehydrogenase (ethanol), EC 1.1.1.1, 1.1.1.71
   ethanol + NAD+ <=> acetaldehyde + H+ + NADH  (cytosol)
   Genes: (g.2728.peg.516 or g.2728.peg.613 or g.2728.peg.392) or (g.2728.peg.516 or g.2728.peg.613 or g.2728.peg.392)

12. Enolase, EC 4.2.1.11
   D-Glycerate 2-phosphate <=> H2O + Phosphoenolpyruvate  (cytosol)
   Genes: 641146.3.peg.621

13. Pyruvate Kinase, EC 2.7.1.40
   ADP + H+ + Phosphoenolpyruvate => ATP + pyruvate  (cytosol)
   Genes: g.2728.peg.1435

14. L-Lactate Dehydrogenase, EC 1.1.1.27
   (S)-lactate + NAD+ <=> H+ + NADH + pyruvate  (cytosol)
   Genes: (g.2728.peg.1390 or g.2728.peg.945) or (g.2728.peg.945 or g.2728.peg.1390)

15. fructose-1-phosphate kinase, EC 2.7.1.56
   ATP + D-Fructose 1-phosphate => ADP + D-Fructose 1,6-bisphosphate + H+  (cytosol)
   Genes: g.2728.peg.245

16. glucose-1-phosphate adenylyltransferase, EC 2.7.7.27
   ATP + D-Glucose 1-phosphate + H+ => ADP alpha-D-glucoside(2-) + Diphosphate  (cytosol)
   Genes: g.2728.peg.1282 and unknown gene

17. Polyphosphate glucokinase (EC 2.7.1.63)
   D-glucose + triphosphate(5-) => D-Glucose 6-phosphate + H+ + Diphosphate  (cytosol)
   Genes: 641146.3.peg.596

18. Hexokinase (D-Glucose:ATP), EC 2.7.1.1, 2.7.1.2
   ATP + D-glucose => ADP + D-Glucose 6-phosphate + H+  (cytosol)
   Genes: 641146.3.peg.885

19. pyruvate dehydrogenase (dihydrolipoamide dehydrogenase)
   dihydrolipoamide + NAD+ => H+ + lipoamide + NADH  (cytosol)
   Genes: g.2728.peg.1360 or (g.2728.peg.27 or g.2728.peg.739)

20. Phosphofructokinase, EC 2.7.1.11, 2.7.1.144, 2.7.1.56
   ATP + D-Tagatose 6-phosphate => ADP + H+ + D-Tagatose 1,6-biphosphate  (cytosol)
   Genes: g.2728.peg.246 or g.2728.peg.245

21. Phosphoglycerate Mutase, EC 5.4.2.1, 5.4.2.11, 5.4.2.12
   D-Glycerate 2-phosphate <=> 3-Phospho-D-glycerate  (cytosol)
   Genes: 641146.3.peg.1451 or 641146.3.peg.512